Cardiolipin Biosynthesis CL(22:6(4Z,7Z,10Z,13Z,16Z,19Z)/16:0/16:0/18:2(9Z,12Z)) (SMP0683763)

Organism: Rattus norvegicus
Category: Metabolite Pathway / Metabolic
Propagated by homology from SMP0234204

Summary
Cardiolipin (CL) is an important component of the inner mitochondrial membrane where it constitutes about 20% of the total lipid composition. It is essential for the optimal function of numerous enzymes that are involved in mitochondrial energy metabolism (Wikipedia). Cardiolipin biosynthesis occurs mainly in the mitochondria, but there also exists an alternative synthesis route for CDP-diacylglycerol that takes place in the endoplasmic reticulum. This second route may supplement this pathway. All membrane-localized enzymes are coloured dark green in the image. First, dihydroxyacetone phosphate (or glycerone phosphate) from glycolysis is used by the cytosolic enzyme glycerol-3-phosphate dehydrogenase [NAD(+)] to synthesize sn-glycerol 3-phosphate. Second, the mitochondrial outer membrane enzyme glycerol-3-phosphate acyltransferase esterifies an acyl-group to the sn-1 position of sn-glycerol 3-phosphate to form 1-acyl-sn-glycerol 3-phosphate (lysophosphatidic acid or LPA). Third, the enzyme 1-acyl-sn-glycerol-3-phosphate acyltransferase converts LPA into phosphatidic acid (PA or 1,2-diacyl-sn-glycerol 3-phosphate) by esterifying an acyl-group to the sn-2 position of the glycerol backbone. PA is then transferred to the inner mitochondrial membrane to continue cardiolipin synthesis. Fourth, magnesium-dependent phosphatidate cytidylyltransferase catalyzes the conversion of PA into CDP-diacylglycerol. Fifth, CDP-diacylglycerol--glycerol-3-phosphate 3-phosphatidyltransferase synthesizes phosphatidylglycerophosphate (PGP). Sixth, phosphatidylglycerophosphatase and protein-tyrosine phosphatase dephosphorylates PGP to form phosphatidylglycerol (PG). Last, cardiolipin synthase catalyzes the synthesis of cardiolipin by transferring a phosphatidyl group from a second CDP-diacylglycerol to PG. It requires a divalent metal cation cofactor.

References
PMID 15057822, PMID 22673903, PMID 15489334, PMID 15632090